1196186.3 (emmamglass/PATHGENN): Glycine, serine and threonine metabolism
Organism: Listeria monocytogenes serotype 1/2a str. 08-7669
23 reactions and 33 genes.
The model file names no subsystems; reactions are grouped by the subsystem or pathway that their identifiers have in BiGG, VMH, KEGG or MetaCyc, so a group may be only a fragment of its pathway.
The model names genes by KEGG entries, such as lmn:LM5578_2742. These are probably homologs, not this organism's own genes.

- L-Homoserine + NAD <-> L-Aspartate4-semialdehyde + NADH + H+ in the cytosol. Homoserine Dehydrogenase (EC 1.1.1.3), encoded by lmn:LM5578_2742.
- NADP + L-Homoserine <-> NADPH + H+ + L-Aspartate4-semialdehyde in the cytosol. Homoserine Dehydrogenase (EC 1.1.1.3), encoded by lmn:LM5578_2742.
- 4-Phospho-L-aspartate + NADPH + H+ <-> NADP + Phosphate + L-Aspartate4-semialdehyde in the cytosol. Aspartate-Semialdehyde Dehydrogenase (EC 1.2.1.11), encoded by kci:CKCE_0405 or lmn:LM5578_1578.
- phosphoserine + 2-Oxoglutarate <-> 3-Phosphonooxypyruvate + L-Glutamate in the cytosol. 3Php Transaminase (EC 2.6.1.52), encoded by lmn:LM5578_0032.
- NAD + 3-Phosphoglycerate <-> NADH + H+ + 3-Phosphonooxypyruvate in the cytosol. Phosphoglycerate Dehydrogenase (EC 1.1.1.95), encoded by lmo:lmo2824.
- (2S)-2-acetamido-4-aminobutanoate + H2O <-> L-2,4-Diaminobutyrate + Acetate in the cytosol. N2-acetyl-L-2,4-diaminobutanoate amidohydrolase (EC 3.5.1.-, 3.5.1.125), encoded by daa:AKL17_0185.
- Betaine aldehyde + H2O + NAD <-> BET + NADH + 2 H+ in the cytosol. Betaine-Aldehyde Dehydrogenase (EC 1.2.1.8), encoded by apra:G3A50_06285.
- H2O + NADP + Betaine aldehyde <-> NADPH + 2 H+ + BET in the cytosol. P-Cumic Alcohol:Nadp+ Oxidoreductase (EC 1.2.1.8), encoded by apra:G3A50_06285.
- NAD + Glycerate <-> Hydroxypyruvate + NADH + H+ in the cytosol. D-Glycerate Dehydrogenase (EC 1.1.1.26, 1.1.1.29, 1.1.1.81), encoded by kro:BVG79_p1000110 or lmn:LM5578_2936.
- Creatine + H2O -> Urea + Sarcosine in the cytosol. Creatine amidinohydrolase (EC 3.5.3.3), encoded by sace:GIY23_15095 or mamo:A6B35_32655.
- H2O + phosphoserine -> Phosphate + L-Serine in the cytosol. L-O-Phosphoserine phosphohydrolase (EC 3.1.3.3), encoded by obj:EIO64_02585 or fpl:Ferp_0598 or paee:R70331_02005 or bsy:I653_06750.
- L-Serine -> Pyruvate + NH3 in the cytosol. L-Serine Ammonia-Lyase (EC 4.2.1.13, 4.3.1.17, 4.3.1.19), encoded by lmr:LMR479A_1923 or lmn:LM5578_2014 or lmr:LMR479A_2101.
- Tetrahydrofolate + L-Serine <-> H2O + Glycine + 5-10-Methylenetetrahydrofolate in the cytosol. 5,10-Methylenetetrahydrofolate:glycine hydroxymethyltransferase (EC 2.1.2.1), encoded by rgl:CS053_14505 or lmo:lmo2539.
- Glycine + H+ + Lipoylprotein <-> CO2 + S-Aminomethyldihydrolipoylprotein in the cytosol. Glycine-Cleavage Complex (Lipoylprotein), Mitochondrial (EC 1.4.4.2), encoded by lmn:LM5578_1488 or lmo:lmo1350.
- S-Aminomethyldihydrolipoylprotein + Tetrahydrofolate <-> NH3 + 5-10-Methylenetetrahydrofolate + Dihydrolipolprotein in the cytosol. S-Aminomethyldihydrolipoylprotein:(6S)-Tetrahydrofolate Aminomethyltransferase (Ammonia-Forming) (EC 2.1.2.10), encoded by lmt:LMRG_00798.
- Dihydrolipolprotein + NAD <-> Lipoylprotein + NADH + H+ in the cytosol. dihydrolipoylprotein:NAD+ oxidoreductase (EC 1.8.1.4), encoded by lmn:LM5578_1511 or lmo:lmo1055.
- L-Allothreonine <-> Glycine + Acetaldehyde in the cytosol. Rxn0-5234.M.Chlamyexp.L-Allo-Threonine (EC 4.1.2.48, 4.1.2.49, 4.1.2.5), encoded by lcp:LC55x_3629.
- L-Threonine <-> Glycine + Acetaldehyde in the cytosol. Threonine Aldolase (EC 4.1.2.5), encoded by lcp:LC55x_3629.
- L-Serine + Indoleglycerol phosphate <-> H2O + L-Tryptophan + Glyceraldehyde3-phosphate in the cytosol. Tryptophan Synthase (EC 4.2.1.20), encoded by lmo:lmo1627 or lmo:lmo1628.
- ATP + L-Aspartate <-> ADP + 4-Phospho-L-aspartate in the cytosol. Aspartate Kinase (EC 2.7.2.4), encoded by lmn:LM5578_2573 or lmn:LM5578_1577 or lmo:lmo1235.
- ATP + L-Homoserine -> ADP + H+ + O-Phospho-L-homoserine in the cytosol. ATP:L-homoserine O-phosphotransferase (EC 2.7.1.39), encoded by lmn:LM5578_2740.
- O-Phospho-L-homoserine + H2O -> L-Threonine + Phosphate in the cytosol. O-Phospho-L-homoserine phospho-lyase (adding water) (EC 4.2.3.1, 4.2.99.2), encoded by lmn:LM5578_2741.
- L-Threonine -> NH3 + 2-Oxobutyrate in the cytosol. L-serine dehydratase (EC 4.3.1.19), encoded by lmr:LMR479A_2101.